Arginine and proline metabolism in Streptococcus infantis ATCC 700779
Subsystem of AGORA2 Streptococcus infantis ATCC 700779, a genome-scale metabolic model of Streptococcus infantis ATCC 700779, version 2.01. It holds 10 reactions and 8 genes.

1. N-acetylornithine carbamoyltransferase, EC 2.1.3.9
   N(2)-acetyl-L-ornithine + Carbamoyl phosphate => N-Acetyl-L-citrulline + phosphate  (cytosol)
   Genes: g.3632.peg.1351

2. arginine decarboxylase, EC 4.1.1.19
   L-arginine + H+ => agmatinium(2+) + CO2  (cytosol)
   Genes: g.3632.peg.347

3. Agmantine deiminase, EC 3.5.3.12
   agmatinium(2+) + H2O => N-Carbamoylputrescine + Ammonium  (cytosol)
   Genes: g.3632.peg.783

4. L-Erythro-4-Hydroxyglutamate:2-Oxoglutarate Aminotransferase, EC 2.6.1.1
   2-Oxoglutarate + erythro-4-hydroxy-L-glutamate(1-) => 4-hydroxy-2-oxoglutarate(2-) + L-glutamate  (cytosol)
   Genes: g.3632.peg.460 or g.3632.peg.1359

5. gamma-glutamyl-gamma aminobutyric acid dehydrogenase, EC 1.2.1.-
   gamma-glutamyl-gamma-butyraldehyde + H2O + NADP+ <=> gamma-glutamyl-gamma aminobutyric acid + 2 H+ + NADPH  (cytosol)
   Genes: g.3632.peg.59

6. Gamma-glutamyl-gamma aminobutyric acid dehydrogenase, NAD, EC 1.2.1.-
   gamma-glutamyl-gamma-butyraldehyde + H2O + NAD+ <=> gamma-glutamyl-gamma aminobutyric acid + 2 H+ + NADH  (cytosol)
   Genes: g.3632.peg.59

7. methylthioadenosine nucleosidase, EC 3.2.2.16
   5-Methylthioadenosine + H2O => 5-Methylthio-D-ribose + Adenine  (cytosol)
   Genes: g.3632.peg.603 and g.3632.peg.603

8. N-succinyl-L-citrulline desuccinylase (spontaneous)
   H2O + N-succinyl-L-citrulline => L-citrulline + H+ + Succinate  (cytosol)

9. putative succinylornthine synthesis (hypothetical reaction)
   Ornithine + Succinate => H2O + N2-Succinyl-L-ornithine  (cytosol)

10. urease, EC 3.5.1.5
   H2O + 2 H+ + Urea => CO2 + 2 Ammonium  (cytosol)
   Genes: g.3632.peg.45